One subsystem of KBase model GCF_000006605.1, a genome-scale metabolic model of Corynebacterium jeikeium K411: 3 reactions and 5 genes.
The model file names no subsystems; reactions are grouped by the subsystem or pathway that their identifiers have in BiGG, VMH, KEGG or MetaCyc, so a group may be only a fragment of its pathway.

1. 2-phenylacetamide amidohydrolase, EC 3.5.1.4
   H2O + H+ + 2-Phenylacetamide <-> NH3 + PACT  (cytosol)
   Genes: JK_RS00980
   KEGG R02540

2. (S)-3-hydroxyacyl-CoA:NAD+ oxidoreductase, EC 1.1.1.157, 1.1.1.35
   NAD + 4 H+ + (3S)-3-Hydroxyadipyl-CoA <-> NADH + 3-Oxoadipyl-CoA  (cytosol)
   Genes: JK_RS03080 and JK_RS00825
   KEGG R06941

3. L-Phenylalanine:2-oxoglutarate aminotransferase, EC 2.6.1.1, 2.6.1.5, 2.6.1.57
   2-Oxoglutarate + L-Phenylalanine <-> L-Glutamate + Phenylpyruvate  (cytosol)
   Genes: JK_RS04100 and JK_RS10380
   KEGG R00694

Subsystem: Phenylalanine metabolism